One subsystem of AGORA 1.03 Staphylococcus pettenkoferi VCU012, a genome-scale metabolic model of Staphylococcus pettenkoferi VCU012: 14 reactions and 14 genes.

1. N-Acetylneuraminate lyase, EC 4.1.3.3
   N-acetylneuraminate -> N-acetyl-D-mannosamine + pyruvate  (cytosol)
   Genes: g.28242.CDS.2132 or g.28242.CDS.2132

2. N-Acetyl-D-Mannosamine Kinase, EC 2.7.1.60
   N-acetyl-D-mannosamine + ATP -> N-acetyl-D-mannosamine 6-phosphate(2-) + ADP + proton  (cytosol)
   Genes: g.28242.CDS.1997

3. N-acetylmannosamine 6-phosphate epimerase, EC 5.1.3.9
   N-acetyl-D-mannosamine 6-phosphate(2-) <-> N-acetyl-D-glucosamine 6-phosphate(2-)  (cytosol)
   Genes: g.28242.CDS.2126

4. Phosphoacetylglucosamine Mutase, EC 5.4.2.3
   N-acetyl-D-glucosamine 6-phosphate(2-) <-> N-Acetyl-D-glucosamine 1-phosphate  (cytosol)
   Genes: g.28242.CDS.278

5. UDP-N-Acetylglucosamine Diphosphorylase, EC 2.7.7.23
   N-Acetyl-D-glucosamine 1-phosphate + proton + UTP -> Diphosphate + UDP-N-acetyl-alpha-D-glucosamine(2-)  (cytosol)
   Genes: 904314.5.peg.2168

6. UDP-N-acetylglucosamine 2-epimerase, EC 5.1.3.14
   UDP-N-acetyl-alpha-D-glucosamine(2-) <-> UDP-N-acetyl-D-mannosamine  (cytosol)
   Genes: g.28242.CDS.836

7. beta-1,4-N-acetylmannosaminyltransferase
   UDP-N-acetyl-D-mannosamine + Undecaprenyl diphospho N-acetyl-glucosamine <-> N-Acetyl-beta-D-mannosaminyl-1,4-N-acetyl-D- glucosaminyldiphosphoundecaprenol + proton + UDP  (cytosol)
   Genes: g.28242.CDS.1652

8. UDP-N-acetyl-D-glucosamine 2-epimerase (Hydrolysis), EC 3.2.1.183, 5.1.3.14, 5.1.3.7
   Water + UDP-N-acetyl-alpha-D-glucosamine(2-) <-> N-acetyl-D-mannosamine + proton + UDP  (cytosol)
   Genes: g.28242.CDS.836

9. UDP-N-Acetylglucosamine 4-Epimerase, EC 5.1.3.2, 5.1.3.7
   UDP-N-acetyl-alpha-D-glucosamine(2-) <-> UDP-N-acetyl-D-galactosamine(2-)  (cytosol)
   Genes: g.28242.CDS.631

10. UDP-N-acetylglucosamine 1-carboxyvinyltransferase (EC 2.5.1.7)
   Phosphoenolpyruvate + UDP-N-acetyl-alpha-D-glucosamine(2-) <-> hydrogenphosphate + UDP-N-acetyl-3-O-(1-carboxyvinyl)-D-glucosamine  (cytosol)
   Genes: g.28242.CDS.319 or g.28242.CDS.571

11. N-Acetylglucosamine-6-Phosphate Deacetylase, EC 3.5.1.25
   N-acetyl-D-glucosamine 6-phosphate(2-) + Water -> acetate + D-Glucosamine 6-phosphate  (cytosol)
   Genes: g.28242.CDS.679

12. Glucosamine-6-Phosphate Deaminase, EC 3.5.99.6
   D-Glucosamine 6-phosphate + Water -> D-Fructose 6-phosphate + Ammonium  (cytosol)
   Genes: g.28242.CDS.47

13. Glutamine-Fructose-6-Phosphate Transaminase, EC 2.6.1.16
   D-Fructose 6-phosphate + L-glutamine -> D-Glucosamine 6-phosphate + L-glutamate(1-)  (cytosol)
   Genes: 904314.5.peg.777

14. CDPglucose 4,6-hydro-lyase
   CDPglucose -> CDP-4-dehydro-6-deoxy-D-glucose + Water  (cytosol)
   Genes: g.28242.CDS.1690

Genes: g.28242.CDS.278, g.28242.CDS.2132, g.28242.CDS.679, g.28242.CDS.2126, g.28242.CDS.1997, g.28242.CDS.1690, g.28242.CDS.47, 904314.5.peg.777, g.28242.CDS.1652, g.28242.CDS.836, g.28242.CDS.631, g.28242.CDS.319, g.28242.CDS.571, 904314.5.peg.2168

Subsystem: Aminosugar metabolism